One subsystem of 682148.3 (emmamglass/bacterialvaginosis_interactions), a genome-scale metabolic model of Gardnerella vaginalis 5-1: 3 reactions and 3 genes.
The model file names no subsystems; reactions are grouped by the subsystem or pathway that their identifiers have in BiGG, VMH, KEGG or MetaCyc, so a group may be only a fragment of its pathway.
Identifiers like gva:HMPREF0424_0254 are KEGG genes, often of other species, which seem to stand in for this genome's matching genes.

1. cis-3-Chloro-2-propene-1-ol:NAD+ oxidoreductase, EC 1.1.1.1
   cis-3-Chloro-2-propene-1-ol + NAD ⇌ cis-3-Chloroallyl aldehyde + NADH + H+  (cytosol)
   Genes: gva:HMPREF0424_0254

2. Formaldehyde dehydrogenase, EC 1.2.1.46
   Formaldehyde + H2O + NAD ⇌ NADH + Formate + 2 H+  (cytosol)
   Genes: malk:MalAC0309_0109

3. Reduced Ferredoxin:Acetylene Oxidoreductase (Atp-Hydrolysing), EC 1.18.6.1
   Ethyne + H2O + ATP + H+ + Reducedferredoxin ⇌ Ethylene + ADP + Phosphate + Oxidizedferredoxin  (cytosol)
   Genes: mdv:C5Q96_04625

Genes: gva:HMPREF0424_0254, malk:MalAC0309_0109, mdv:C5Q96_04625

Subsystem: Chloroalkane and chloroalkene degradation